1262691.0 (lanl/friendlyNets): Amino sugar and nucleotide sugar metabolism
Organism: Akkermansia sp. CAG:344
10 reactions and 9 genes.
The model file names no subsystems; reactions are grouped by the subsystem or pathway that their identifiers have in BiGG, VMH, KEGG or MetaCyc, so a group may be only a fragment of its pathway.

1. N-Acetylneuraminate pyruvate-lyase (N-acetyl-D-mannosamine-forming) (rxn01322_c0), EC 2.7.1.59, 4.1.3.3, 4.2.1.66
   Neu5Ac ⇌ N-Acetyl-D-mannosamine + Pyruvate  (cytosol)
   Genes: CDD95582.1

2. N-acetyl-D-glucosamine 2-epimerase (rxn00897_c0), EC 2.7.1.59, 5.1.3.8
   N-Acetyl-D-glucosamine ⇌ N-Acetyl-D-mannosamine  (cytosol)
   Genes: CDD95581.1

3. N-Acetyl-D-glucosamine-6-phosphate amidohydrolase (rxn01484_c0), EC 3.5.1.25
   N-Acetyl-D-glucosamine 6-phosphate + H2O ⇌ Acetate + D-Glucosamine phosphate  (cytosol)
   Genes: CDD93649.1

4. D-glucosamine-6-phosphate aminohydrolase (ketol isomerizing) (rxn00552_c0), EC 3.5.99.6
   H2O + D-Glucosamine phosphate → NH3 + D-fructose-6-phosphate  (cytosol)
   Genes: CDD98135.1

5. UDP-N-acetylmuramate:NADP+ oxidoreductase (rxn02285_c0), EC 1.1.1.158, 1.3.1.98
   NADP + UDP-MurNAc ⇌ UDP-N-acetylglucosamine enolpyruvate + NADPH + H+  (cytosol)
   Genes: CDD94370.1

6. chitobiose N-acetylglucosaminohydrolase (rxn00016_c0), EC 3.2.1.52
   Chitobiose + H2O → 2 N-Acetyl-D-glucosamine  (cytosol)
   Genes: CDD93456.1 or CDD93351.1

7. Acetyl-CoA:D-glucosamine-1-phosphate N-acetyltransferase (rxn03638_c0), EC 2.3.1.157
   D-Glucosamine1-phosphate + Acetyl-CoA → N-Acetyl-D-glucosamine1-phosphate + CoA + H+  (cytosol)
   Genes: CDD96074.1 and CDD96074.1

8. UTP:N-acetyl-alpha-D-glucosamine-1-phosphate uridylyltransferase (rxn00293_c0), EC 2.7.7.23
   UTP + N-Acetyl-D-glucosamine1-phosphate → PPi + UDP-N-acetylglucosamine  (cytosol)
   Genes: CDD96074.1 and CDD96074.1

9. Phosphoenolpyruvate:UDP-N-acetyl-D-glucosamine 1-carboxyvinyl-transferase (rxn00461_c0), EC 2.5.1.7
   UDP-N-acetylglucosamine + Phosphoenolpyruvate → Phosphate + UDP-N-acetylglucosamine enolpyruvate  (cytosol)
   Genes: CDD95663.1

10. N-Acetyl-D-glucosamine 1-phosphate 1,6-phosphomutase (rxn01505_c0), EC 5.4.2.3
   N-Acetyl-D-glucosamine 6-phosphate → N-Acetyl-D-glucosamine1-phosphate  (cytosol)